Organism: Escherichia coli K-12 MG1655
Source: ECMDB

## Proteins
1-acyl-sn-glycerol-3-phosphate acyltransferase (plsC, b3018, P26647); Acyl carrier protein (acpP, b1094, P0A6A8); CDP-diacylglycerol--glycerol-3-phosphate 3-phosphatidyltransferase (pgsA, b1912, P0ABF8); CDP-diacylglycerol--serine O-phosphatidyltransferase (pssA, b2585, P23830); Cardiolipin synthase C (clsC, b1046, P75919); Glycerol-3-phosphate acyltransferase (plsB, b4041, P0A7A7); Glycerol-3-phosphate dehydrogenase [NAD(P)+] (gpsA, b3608, P0A6S7); Phosphatidate cytidylyltransferase (cdsA, b0175, P0ABG1); Phosphatidylglycerophosphatase A (pgpA, b0418, P18200); Phosphatidylglycerophosphatase B (pgpB, b1278, P0A924); Phosphatidylserine decarboxylase proenzyme (psd, b4160, P0A8K1)

## Metabolites
CDP-DG(19:1(9Z)/18:1(9Z)); CL(16:1(9Z)/16:0/19:0cycv8c/16:0); Carbon dioxide; Coenzyme A; Cytidine monophosphate; Cytidine triphosphate; DG(19:1(9Z)/18:1(9Z)/0:0); Dihydroxyacetone phosphate; Ethanolamine; Glycerol 3-phosphate; Hydrogen ion; L-Serine; LPA(18:1(9Z)/0:0); NADP; NADPH; Octadecenoyl-CoA (N-C18:1CoA); PE(16:1(9Z)/19:iso); PG(16:0/16:0); PGP(16:0/16:0); PGP(18:1(9Z)/18:1(9Z)); PS(16:1(9Z)/19:iso); PS(19:iso/18:1(9Z)); Phosphate; Pyrophosphate; Stearoyl-CoA; Water

## Reactions of these enzymes among the pathway's metabolites
1. Dihydroxyacetone phosphate + Hydrogen Ion + NADPH => NADP + Glycerol 3-phosphate; enzyme: Glycerol-3-phosphate dehydrogenase [NAD(P)+] (gpsA)
2. DG(19:1(9Z)/18:1(9Z)/0:0) + Hydrogen Ion + Cytidine triphosphate => Pyrophosphate + CDP-DG(19:1(9Z)/18:1(9Z)); enzyme: Phosphatidate cytidylyltransferase (cdsA)
3. CDP-DG(19:1(9Z)/18:1(9Z)) + Glycerol 3-phosphate => Hydrogen Ion + Cytidine monophosphate + PGP(18:1(9Z)/18:1(9Z)); enzyme: CDP-diacylglycerol--glycerol-3-phosphate 3-phosphatidyltransferase (pgsA)
4. CDP-DG(19:1(9Z)/18:1(9Z)) + Glycerol 3-phosphate => PGP(16:0/16:0) + Cytidine monophosphate + Hydrogen Ion; enzyme: CDP-diacylglycerol--glycerol-3-phosphate 3-phosphatidyltransferase (pgsA)
5. PGP(16:0/16:0) + Water => PG(16:0/16:0) + Phosphate; enzyme: Phosphatidylglycerophosphatase A (pgpA), Phosphatidylglycerophosphatase B (pgpB)

Pathway: phospholipid biosynthesis CL(16:1(9Z)/16:0/19:0cycv8c/16:0) (PW001505)